Tryptophan metabolism in Mycoplasma mycoides subsp. mycoides SC str. PG1
Subsystem of KBase model GCF_000011445.1, a genome-scale metabolic model of Mycoplasma mycoides subsp. mycoides SC str. PG1. It holds 3 reactions.
The model file names no subsystems; reactions are grouped by the subsystem or pathway that their identifiers have in BiGG, VMH, KEGG or MetaCyc, so a group may be only a fragment of its pathway.

- L-Alanine + H+ + Anthranilate -> H2O + L-Kynurenine in the cytosol. L-Kynurenine hydrolase (EC 3.7.1.3), no gene assigned.
- Formate + H+ + L-Kynurenine -> H2O + N-Formylkynurenine in the cytosol. N-Formyl-L-kynurenine amidohydrolase (EC 3.5.1.9), no gene assigned.
- N-Formylkynurenine -> O2 + L-Tryptophan in the cytosol. L-tryptophan:oxygen 2,3-oxidoreductase (decyclizing) (EC 1.13.11.11, 1.13.11.52), no gene assigned.